Pyruvate metabolism in Acetoanaerobium sticklandii DSM 519
Subsystem of EMBL GEMs Acetoanaerobium sticklandii DSM 519, a genome-scale metabolic model of Acetoanaerobium sticklandii DSM 519. It holds 5 reactions and 5 genes.
The model file names no subsystems; reactions are grouped by the subsystem or pathway that their identifiers have in BiGG, VMH, KEGG or MetaCyc, so a group may be only a fragment of its pathway.

- Acetaldehyde + CoA + NAD+ ⇌ Acetyl-CoA + H+ + NADH in the cytosol. Acetaldehyde dehydrogenase (acetylating) (EC 1.2.1.10), encoded by WP_013360474.1.
- Acetyl-CoA + Phosphate ⇌ Acetyl phosphate + CoA in the cytosol. Phosphotransacetylase (EC 2.3.1.8), encoded by WP_013360427.1.
- Acetate + ATP ⇌ Acetyl phosphate + ADP in the cytosol. Acetate kinase (EC 2.7.2.15), encoded by WP_013361567.1.
- L-Lactate ⇌ D-Lactate in the cytosol. Lactate racemase (EC 5.1.2.1), no gene assigned.
- CoA + Pyruvate → Acetyl-CoA + Formate in the cytosol. Pyruvate formate lyase (EC 2.3.1.54), encoded by WP_013362599.1 or (WP_013362599.1 and WP_041487217.1).